Reactions with no subsystem in Fusobacterium nucleatum subsp. nucleatum ATCC 25586 (part 1 of 3)
Subsystem of Fusobacterium_nucleatum_subsp._nucleatum_ATCC_25586_SEED_model (yw595/SEED), a genome-scale metabolic model of Fusobacterium nucleatum subsp. nucleatum ATCC 25586. It holds 466 reactions and 212 genes.

1. L-methionine S-oxide transport via ABC system
   H2O [cytosol] + ATP [cytosol] + L-Methionine S-oxide [extracellular] => ADP [cytosol] + Phosphate [cytosol] + H+ [cytosol] + L-Methionine S-oxide [cytosol]
   Genes: peg.1234 and peg.1235 and peg.1236

2. L-methionine:oxidized-thioredoxin S-oxidoreductase, EC 1.8.4.13
   H2O + L-Methionine + trdox <=> L-Methionine S-oxide + trdrd  (cytosol)
   Genes: (peg.1379) or (peg.774)

3. Ribonucleotide reductase: GDP, EC 1.17.4.1
   GDP + trdrd => H2O + dGDP + trdox  (cytosol)
   Genes: peg.691 and peg.692

4. Ribonucleotide reductase: GTP, EC 1.17.4.2
   GTP + trdrd => H2O + dGTP + trdox  (cytosol)
   Genes: peg.897

5. Biomass
   34.7965 H2O + 40.1701 ATP + 0.00501608 NAD + 0.00501608 NADP + 0.00501608 CoA + 0.00501608 FAD + 0.00501608 Pyridoxal phosphate + 0.00501608 S-Adenosyl-L-methionine + 0.256013 L-Glutamate + 0.00501608 Mn2+ + 0.595803 Glycine + 0.00501608 Zn2+ + 0.500058 L-Alanine + 0.209101 GTP + 0.333546 L-Lysine + 0.234679 L-Aspartate + 0.00501608 GSH + 0.00501608 Sulfate + 0.288275 L-Arginine + 0.129877 CTP + 0.256013 L-Glutamine + 0.209702 L-Serine + 0.00501608 TPP + 0.00501608 Cu2+ + 0.149341 L-Methionine + 0.140267 UTP + 0.00501608 Ca2+ + 0.0551573 L-Tryptophan + 0.180562 L-Phenylalanine + 0.134251 L-Tyrosine + 0.0889802 L-Cysteine + 0.00501608 Tetrahydrofolate + 0.00501608 Cl- + 0.438657 L-Leucine + 0.0171178 dATP + 0.00501608 Putrescine + 0.0926226 L-Histidine + 0.215426 L-Proline + 0.234679 L-Asparagine + 0.00501608 Co2+ + 0.411598 L-Valine + 0.246647 L-Threonine + 0.00501608 Calomide + 0.00501608 10-Formyltetrahydrofolate + 0.00501608 K+ + 0.00501608 Riboflavin + 0.00638003 dGTP + 0.00501608 Mg_Mg + 0.00501608 Spermidine + 0.282551 L-Isoleucine + 0.00501608 5-Methyltetrahydrofolate + 0.00638003 dCTP + 0.0171178 TTP + 0.0290879 Bactoprenyl diphosphate + 0.00501608 Fe2+ + 0.00501608 fe3 + 0.00501608 ACP + 0.0290879 core oligosaccharide lipid A + 0.0142006 Phosphatidylglycerol dioctadecanoyl + 0.0290879 Peptidoglycan polymer (n subunits) + 0.0142006 Diisoheptadecanoylphosphatidylglycerol + 0.0142006 Dianteisoheptadecanoylphosphatidylglycerol + 0.0142006 Stearoylcardiolipin (B. subtilis) + 0.0142006 Isoheptadecanoylcardiolipin (B. subtilis) + 0.0142006 Anteisoheptadecanoylcardiolipin (B. subtilis) + Protein biosynthesis + DNA replication + RNA transcription => 40 ADP + 39.995 Phosphate + 0.602387 PPi + 40 H+ + 0.00501608 Dimethylbenzimidazole + 0.00501608 Cobinamide + Biomass + 0.00501608 apo-ACP + 0.0290879 Peptidoglycan polymer (n-1 subunits)  (cytosol)
   Genes: UNIVERSAL

6. [Acyl-carrier-protein] 4'-pantetheine-phosphohydrolase, EC 3.1.4.14
   H2O + ACP <=> Phosphopantetheine + apo-ACP  (cytosol)
   Genes: GAPFILLING

7. Peptidoglycan subunit synthesis
   Undecaprenyl-diphospho-N-acetylmuramoyl--N-acetylglucosamine-L-ala-D-glu-meso-2-6-diaminopimeloyl-D-ala-D-ala + Peptidoglycan polymer (n-1 subunits) <=> Bactoprenyl diphosphate + Peptidoglycan polymer (n subunits)  (cytosol)
   Genes: (peg.1101) or (peg.1156)

8. Ribonucleotide reductase: ADP, EC 1.17.4.1
   ADP + trdrd => H2O + dADP + trdox  (cytosol)
   Genes: peg.691 and peg.692

9. guanylate kinase (GMP:dATP), EC 2.7.4.8
   dATP + GMP <=> GDP + dADP  (cytosol)
   Genes: peg.498

10. 2'-Deoxycytidine diphosphate:oxidized-thioredoxin 2'-oxidoreductase, EC 1.17.4.1
   CDP + trdrd => H2O + dCDP + trdox  (cytosol)
   Genes: peg.691 and peg.692

11. Ribonucleotide reductase: ATP, EC 1.17.4.2
   ATP + trdrd => H2O + dATP + trdox  (cytosol)
   Genes: peg.897

12. 2'-Deoxyuridine 5'-diphosphate:oxidized-thioredoxin, EC 1.17.4.1
   UDP + trdrd => H2O + dUDP + trdox  (cytosol)
   Genes: peg.691 and peg.692

13. ATP:dTMP phosphotransferase, EC 2.7.4.4
   ATP + dUMP <=> ADP + dUDP  (cytosol)
   Genes: peg.117

14. Ribonucleotide reductase: UTP, EC 1.17.4.2
   UTP + trdrd => H2O + dUTP + trdox  (cytosol)
   Genes: peg.897

15. hydrogen peroxide reductase (thioredoxin), EC 1.11.1.-
   H2O2 + trdrd => 2 H2O + trdox  (cytosol)
   Genes: peg.686

16. Ribonucleotide reductase: CTP, EC 1.17.4.2
   CTP + trdrd => H2O + dCTP + trdox  (cytosol)
   Genes: peg.897

17. PIt8, EC 2.A.58.-.-
   Phosphate [extracellular] + 3 Na+_Na [extracellular] <=> Phosphate [cytosol] + 3 Na+_Na [cytosol]
   Genes: peg.862

18. GLUt4i
   L-Glutamate [extracellular] + Na+_Na [extracellular] <=> L-Glutamate [cytosol] + Na+_Na [cytosol]
   Genes: (peg.1180) or (peg.1369) or (peg.280) or (peg.791)

19. GLUt2
   L-Glutamate [extracellular] + H+ [extracellular] <=> L-Glutamate [cytosol] + H+ [cytosol]
   Genes: peg.1180

20. (5-Glutamyl)-peptide:amino-acid 5-glutamyltransferase, EC 2.3.2.2
   L-Glutamate + H+ + L-3-Cyanoalanine => H2O + CO2 + gamma-Glutamyl-3-aminopropiononitrile  (cytosol)
   Genes: peg.1452

21. aminopeptidase
   H2O + gly-glu-L <=> L-Glutamate + Glycine  (cytosol)
   Genes: (peg.1853) or (peg.1873) or (peg.1981) or (peg.283) or (peg.385)

22. glutathione hydralase (periplasmic), EC 2.3.2.2
   H2O + GSH <=> L-Glutamate + Cys-Gly  (cytosol)
   Genes: peg.1452

23. (5-Glutamyl)-peptide:amino-acid 5-glutamyltransferase, EC 2.3.2.2
   L-Glutamate + L-3-Cyanoalanine <=> H2O + gamma-Glutamyl-beta-cyanoalanine  (cytosol)
   Genes: peg.1452

24. aminopeptidase
   H2O + ala-L-glu-L <=> L-Glutamate + L-Alanine  (cytosol)
   Genes: (peg.1853) or (peg.1873) or (peg.1981) or (peg.283) or (peg.385)

25. 10-Formyltetrahydrofolate:L-glutamate ligase (ADP-forming), EC 6.3.2.12
   ATP + L-Glutamate + 10-Formyltetrahydrofolate => ADP + Phosphate + H+ + 10-Formyl-THF-L-glutamate  (cytosol)
   Genes: peg.1590

26. L-Glutamate 5-semialdehyde:NAD+ oxidoreductase, EC 1.5.1.12
   H2O + NAD + L-Glutamate5-semialdehyde <=> NADH + L-Glutamate + 2 H+  (cytosol)
   Genes: GAPFILLING

27. L-Ornithine:2-oxo-acid aminotransferase, EC 2.6.1.13
   2-Oxoglutarate + Ornithine <=> L-Glutamate + L-Glutamate5-semialdehyde  (cytosol)
   Genes: GAPFILLING

28. L-Glutamate:ammonia ligase (ADP-forming), EC 6.3.1.2
   ATP + NH3 + L-Glutamate => ADP + Phosphate + L-Glutamine + H+  (cytosol)
   Genes: AUTOCOMPLETION

29. Na+ Glutamine symporter
   L-Glutamine [extracellular] + Na+_Na [extracellular] <=> L-Glutamine [cytosol] + Na+_Na [cytosol]
   Genes: peg.1971

30. aminopeptidase, EC 3.4.13.18
   H2O + Ala-Gln <=> L-Alanine + L-Glutamine  (cytosol)
   Genes: (peg.1853) or (peg.1873) or (peg.1981) or (peg.283) or (peg.385)

31. aminopeptidase
   H2O + H+ + met-L-ala-L <=> L-Alanine + L-Methionine  (cytosol)
   Genes: (peg.1853) or (peg.1873) or (peg.1981) or (peg.283) or (peg.385)

32. aminopeptidase
   H2O + ala-L-Thr-L <=> L-Alanine + L-Threonine  (cytosol)
   Genes: (peg.1853) or (peg.1873) or (peg.1981) or (peg.283) or (peg.385)

33. aminopeptidase, EC 3.4.13.18
   H2O + Ala-Leu <=> L-Alanine + L-Leucine  (cytosol)
   Genes: (peg.1853) or (peg.1873) or (peg.1981) or (peg.283) or (peg.385)

34. aminopeptidase, EC 3.4.13.18
   H2O + Ala-His <=> L-Alanine + L-Histidine  (cytosol)
   Genes: (peg.1853) or (peg.1873) or (peg.1981) or (peg.283) or (peg.385)

35. N-Acetylmuramoyl-Ala amidohydrolase, EC 3.5.1.28
   H2O + N-Acetylmuramoyl-Ala <=> L-Alanine + N-Acetyl-D-muramoate  (cytosol)
   Genes: peg.1241

36. aminopeptidase, EC 3.4.13.18
   H2O + L-alanylglycine <=> Glycine + L-Alanine  (cytosol)
   Genes: (peg.1853) or (peg.1873) or (peg.1981) or (peg.283) or (peg.385)

37. Gly-Try aminopeptidase, EC 3.4.11.2
   H2O + Gly-Tyr <=> Glycine + L-Tyrosine  (cytosol)
   Genes: (peg.1853) or (peg.1873) or (peg.1981) or (peg.283) or (peg.385)

38. Gly-Phe aminopeptidase, EC 3.4.11.2
   H2O + Gly-Phe <=> Glycine + L-Phenylalanine  (cytosol)
   Genes: (peg.1853) or (peg.1873) or (peg.1981) or (peg.283) or (peg.385)

39. aminopeptidase, EC 3.4.13.18
   H2O + gly-asp-L <=> Glycine + L-Aspartate  (cytosol)
   Genes: (peg.1853) or (peg.1873) or (peg.1981) or (peg.283) or (peg.385)

40. glycine reversible transport via sodium symport
   Glycine [extracellular] + Na+_Na [extracellular] <=> Glycine [cytosol] + Na+_Na [cytosol]
   Genes: (peg.428 and peg.429) or (peg.912)

41. Gly-Leu aminopeptidase, EC 3.4.11.2
   H2O + Gly-Leu <=> Glycine + L-Leucine  (cytosol)
   Genes: (peg.1853) or (peg.1873) or (peg.1981) or (peg.283) or (peg.385)

42. aminopeptidase, EC 3.4.13.18
   H2O + Gly-Met <=> Glycine + L-Methionine  (cytosol)
   Genes: (peg.1853) or (peg.1873) or (peg.1981) or (peg.283) or (peg.385)

43. Gly-Cys aminopeptidase, EC 3.4.11.2
   H2O + Gly-Cys <=> Glycine + L-Cysteine  (cytosol)
   Genes: (peg.1853) or (peg.1873) or (peg.1981) or (peg.283) or (peg.385)

44. membrane alanyl aminopeptidase, EC 3.4.11.2
   H2O + Cys-Gly <=> Glycine + L-Cysteine  (cytosol)
   Genes: (peg.1853) or (peg.1873) or (peg.1981) or (peg.283) or (peg.385)

45. aminopeptidase, EC 3.4.13.18
   H2O + Gly-Gln <=> Glycine + L-Glutamine  (cytosol)
   Genes: (peg.1853) or (peg.1873) or (peg.1981) or (peg.283) or (peg.385)

46. aminopeptidase
   H2O + gly-asn-L <=> Glycine + L-Asparagine  (cytosol)
   Genes: (peg.1853) or (peg.1873) or (peg.1981) or (peg.283) or (peg.385)

47. L-Alanine:glyoxylate aminotransferase, EC 2.6.1.44
   L-Alanine + Glyoxalate <=> Pyruvate + Glycine  (cytosol)
   Genes: GAPFILLING

48. D-fructose transport via PEP:Pyr PTS
   Phosphoenolpyruvate [cytosol] + D-Fructose [extracellular] <=> Pyruvate [cytosol] + D-fructose-1-phosphate [cytosol]
   Genes: peg.2014 and peg.261 and peg.273

49. D-mannose transport via PEP:Pyr PTS
   Phosphoenolpyruvate [cytosol] + D-Mannose [extracellular] <=> Pyruvate [cytosol] + D-mannose-6-phosphate [cytosol]
   Genes: peg.1205 and peg.1206 and peg.1207 and peg.1208 and peg.261 and peg.273

50. Pyruvate:carbon-dioxide ligase (ADP-forming), EC 6.4.1.1
   ATP + Pyruvate + H2CO3 <=> ADP + Phosphate + Oxaloacetate + H+  (cytosol)
   Genes: GAPFILLING

51. maltose transport via PEP:Pyr PTS
   Phosphoenolpyruvate [cytosol] + Maltose [extracellular] <=> Pyruvate [cytosol] + maltose-6-phosphate [cytosol]
   Genes: peg.261 and peg.273

52. N-Acetyl-D-glucosamine transport via PEP:Pyr PTS
   Phosphoenolpyruvate [cytosol] + N-Acetyl-D-glucosamine [extracellular] <=> Pyruvate [cytosol] + N-Acetyl-D-glucosamine 6-phosphate [cytosol]
   Genes: peg.261 and peg.273

53. Galactitol transport via PEP:Pyr PTS
   Phosphoenolpyruvate [cytosol] + Dulcose [extracellular] <=> Pyruvate [cytosol] + Galactitol 1-phosphate [cytosol]
   Genes: peg.261 and peg.273

54. Fructose transport via PEP:Pyr PTS (f6p generating)
   Phosphoenolpyruvate [cytosol] + D-Fructose [extracellular] <=> Pyruvate [cytosol] + D-fructose-6-phosphate [cytosol]
   Genes: peg.261 and peg.273

55. D-glucosamine transport via PEP:Pyr PTS
   Phosphoenolpyruvate [cytosol] + GLUM [extracellular] <=> Pyruvate [cytosol] + D-Glucosamine phosphate [cytosol]
   Genes: peg.261 and peg.273

56. N-acetyl-D-mannosamine transport via PTS
   Phosphoenolpyruvate [cytosol] + N-Acetyl-D-mannosamine [extracellular] <=> Pyruvate [cytosol] + N-Acetylmannosamine 6-phosphate [cytosol]
   Genes: peg.261 and peg.273

57. mannitol transport via PEP:Pyr PTS
   Phosphoenolpyruvate [cytosol] + D-Mannitol [extracellular] <=> Pyruvate [cytosol] + D-mannitol-1-phosphate [cytosol]
   Genes: peg.261 and peg.273

58. sucrose transport via PEP:Pyr PTS
   Phosphoenolpyruvate [cytosol] + Sucrose [extracellular] <=> Pyruvate [cytosol] + 6-Phosphosucrose [cytosol]
   Genes: peg.261 and peg.273

59. Glucose-phosphotransferase (PTS) system
   D-Glucose [extracellular] + Phosphoenolpyruvate [cytosol] <=> Pyruvate [cytosol] + D-glucose-6-phosphate [cytosol]
   Genes: peg.261 and peg.273

60. trehalose transport via PEP:Pyr PTS, EC 2.7.1.69
   Phosphoenolpyruvate [cytosol] + TRHL [extracellular] <=> Pyruvate [cytosol] + Trehalose 6-phosphate [cytosol]
   Genes: peg.261 and peg.273

61. D-sorbitol transport via PEP:Pyr PTS
   Phosphoenolpyruvate [cytosol] + Sorbitol [extracellular] <=> Pyruvate [cytosol] + Sorbitol 6-phosphate [cytosol]
   Genes: peg.261 and peg.273

62. alpha-D-Glucose 6-phosphate ketol-isomerase, EC 5.1.3.15
   D-glucose-6-phosphate <=> beta-D-Glucose 6-phosphate  (cytosol)
   Genes: peg.518

63. alpha-D-Glucose 1-phosphate 1,6-phosphomutase, EC 5.4.2.5
   Glucose-1-phosphate <=> D-glucose-6-phosphate  (cytosol)
   Genes: peg.1135

64. 5,10-Methylenetetrahydrofolate:glycine hydroxymethyltransferase, EC 2.1.2.1
   H2O + Glycine + 5-10-Methylenetetrahydrofolate <=> L-Serine + Tetrahydrofolate  (cytosol)
   Genes: GAPFILLING

65. Phosphatidylserine syntase (n-C14:0), EC 2.7.8.8
   L-Serine + CDP-1,2-ditetradecanoylglycerol => CMP + H+ + phosphatidylserine ditetradecanoyl  (cytosol)
   Genes: peg.1567

66. anteisoheptadecanoyl-CDPdiacylglycerol-serine O-phosphatidyltransferase, EC 2.7.8.8
   L-Serine + CDP-1,2-dianteisoheptadecanoylglycerol => CMP + H+ + Dianteisoheptadecanoylphosphatidylserine  (cytosol)
   Genes: peg.1567

67. anteisopentadecanoyl-CDPdiacylglycerol-serine O-phosphatidyltransferase, EC 2.7.8.8
   L-Serine + CDP-1,2-dianteisopentadecanoylglycerol => CMP + H+ + Dianteisopentadecanoylphosphatidylserine  (cytosol)
   Genes: peg.1567

68. Phosphatidylserine syntase (n-C14:1), EC 2.7.8.8
   L-Serine + CDP-1,2-ditetradec-7-enoylglycerol => CMP + H+ + phosphatidylserine ditetradec-7-enoyl  (cytosol)
   Genes: peg.1567

69. isotetradecanoyl-CDPdiacylglycerol-serine O-phosphatidyltransferase, EC 2.7.8.8
   L-Serine + CDP-1,2-diisotetradecanoylglycerol => CMP + H+ + Diisotetradecanoylphosphatidylserine  (cytosol)
   Genes: peg.1567

70. Phosphatidylserine syntase (n-C18:1), EC 2.7.8.8
   L-Serine + CDP-1,2-dioctadec-11-enoylglycerol => CMP + H+ + phosphatidylserine dioctadec-11-enoyl  (cytosol)
   Genes: peg.1567

71. Phosphatidylserine syntase (n-C16:0), EC 2.7.8.8
   L-Serine + CDP-1,2-dihexadecanoylglycerol => CMP + H+ + phosphatidylserine dihexadecanoyl  (cytosol)
   Genes: peg.1567

72. Phosphatidylserine syntase (n-C18:0), EC 2.7.8.8
   L-Serine + CDP-1,2-dioctadecanoylglycerol => CMP + H+ + phosphatidylserine dioctadecanoyl  (cytosol)
   Genes: peg.1567

73. Phosphatidylserine syntase (n-C16:1), EC 2.7.8.8
   L-Serine + CDP-1,2-dihexadec-9-enoylglycerol => CMP + H+ + phosphatidylserine dihexadec-9-enoyl  (cytosol)
   Genes: peg.1567

74. isohexadecanoyl-CDPdiacylglycerol-serine O-phosphatidyltransferase, EC 2.7.8.8
   L-Serine + CDP-1,2-diisohexadecanoylglycerol => CMP + H+ + Diisohexadecanoylphosphatidylserine  (cytosol)
   Genes: peg.1567

75. isoheptadecanoyl-CDPdiacylglycerol-serine O-phosphatidyltransferase, EC 2.7.8.8
   L-Serine + CDP-1,2-diisoheptadecanoylglycerol => CMP + H+ + Diisoheptadecanoylphosphatidylserine  (cytosol)
   Genes: peg.1567

76. isopentadecanoyl-CDPdiacylglycerol-serine O-phosphatidyltransferase, EC 2.7.8.8
   L-Serine + CDP-1,2-diisopentadecanoylglycerol => CMP + H+ + Diisopentadecanoylphosphatidylserine  (cytosol)
   Genes: peg.1567

77. Phosphatidylserine syntase (n-C12:0), EC 2.7.8.8
   L-Serine + CDP-1,2-didodecanoylglycerol => CMP + H+ + phosphatidylserine didodecanoyl  (cytosol)
   Genes: peg.1567

78. Carbon-dioxide:L-glutamine amido-ligase (ADP-forming,, EC 6.3.5.5
   H2O + 2 ATP + L-Glutamine + H2CO3 => 2 ADP + Phosphate + L-Glutamate + H+ + Carbamoylphosphate  (cytosol)
   Genes: peg.1004 and peg.1005

79. Carbamoyl-phosphate:L-aspartate carbamoyltransferase, EC 2.1.3.2
   L-Aspartate + Carbamoylphosphate => Phosphate + 2 H+ + N-Carbamoyl-L-aspartate  (cytosol)
   Genes: peg.1002

80. (S)-Dihydroorotate amidohydrolase, EC 3.5.2.3
   H2O + S-Dihydroorotate <=> H+ + N-Carbamoyl-L-aspartate  (cytosol)
   Genes: peg.1003

81. L-Cysteine L-homocysteine-lyase (deaminating), EC 4.4.1.1
   H2O + L-Cysteine => NH3 + Pyruvate + H2S  (cytosol)
   Genes: peg.241

82. O3-Acetyl-L-serine acetate-lyase (adding hydrogen sulfide), EC 2.5.1.65
   H2S + O-Acetyl-L-serine => Acetate + H+ + L-Cysteine  (cytosol)
   Genes: peg.1631

83. Acetoacetyl-CoA:acetate CoA-transferase, EC 2.8.3.8
   Acetate + Acetoacetyl-CoA <=> Acetyl-CoA + Acetoacetate  (cytosol)
   Genes: peg.335 and peg.336

84. acetyl-CoA: 4-hydroxybutanoate CoA transferase, EC 2.8.3.-
   Acetyl-CoA + 4-Hydroxybutanoate <=> Acetate + 4-Hydroxybutyryl-CoA  (cytosol)
   Genes: peg.1197

85. (S)-3-Hydroxy-3-methylglutaryl-CoA acetoacetyl-CoA-lyase, EC 2.3.3.10
   H2O + Acetyl-CoA + Acetoacetyl-CoA => CoA + H+ + HMG-CoA  (cytosol)
   Genes: GAPFILLING

86. (S)-3-Hydroxy-3-methylglutaryl-CoA hydro-lyase, EC 4.2.1.18
   HMG-CoA <=> H2O + 3-Methylglutaconyl-CoA  (cytosol)
   Genes: GAPFILLING

87. 3-Methylcrotonoyl-CoA:carbon-dioxide ligase (ADP-forming), EC 6.4.1.4
   ATP + H2CO3 + Dimethylacryloyl-CoA <=> ADP + Phosphate + H+ + 3-Methylglutaconyl-CoA  (cytosol)
   Genes: GAPFILLING

88. Acetyl-CoA:carbon-dioxide ligase (ADP-forming), EC 6.4.1.2
   ATP + Acetyl-CoA + H2CO3 <=> ADP + Phosphate + H+ + Malonyl-CoA  (cytosol)
   Genes: peg.786

89. Succinyl-CoA:3-oxo-acid CoA-transferase, EC 2.8.3.5
   Succinyl-CoA + Acetoacetate <=> Succinate + Acetoacetyl-CoA  (cytosol)
   Genes: peg.335 and peg.336

90. rxn04713, EC 2.8.3.-
   Succinyl-CoA + Naphthyl-2-methyl-succinic acid <=> Succinate + Naphthyl-2-methyl-succinyl-CoA  (cytosol)
   Genes: peg.335 and peg.336

91. fumarate reductase, EC 1.3.99.1
   Fumarate + Menaquinol 8 <=> Succinate + Menaquinone 8  (cytosol)
   Genes: peg.643

92. fumarate reductase, EC 1.3.99.1
   Fumarate + 2-Demethylmenaquinol 8 <=> Succinate + 2-Demethylmenaquinone 8  (cytosol)
   Genes: peg.643

93. succinate dehydrogenase (irreversible), EC 1.3.99.1
   Succinate + Ubiquinone-8 <=> Fumarate + Ubiquinol-8  (cytosol)
   Genes: peg.643

94. Succinate:(acceptor) oxidoreductase, EC 1.3.99.1
   FAD + Succinate <=> Fumarate + FADH2  (cytosol)
   Genes: peg.643

95. L-Aspartate ammonia-lyase, EC 4.3.1.1
   L-Aspartate <=> NH3 + Fumarate  (cytosol)
   Genes: GAPFILLING

96. NADH dehydrogenase (demethylmenaquinone-8 & 0 protons), EC 1.6.5.2, 1.6.5.3
   NADH + H+ + 2-Demethylmenaquinone 8 => NAD + 2-Demethylmenaquinol 8  (cytosol)
   Genes: peg.1664

97. S-adenosylmethione:2-demethylmenaquinone methyltransferase
   S-Adenosyl-L-methionine + 2-Demethylmenaquinone 8 => S-Adenosyl-homocysteine + H+ + Menaquinone 8  (cytosol)
   Genes: peg.49

98. NADH dehydrogenase (menaquinone-8 & 0 protons), EC 1.6.5.3
   NADH + H+ + Menaquinone 8 => NAD + Menaquinol 8  (cytosol)
   Genes: peg.1664

99. dihydroorotic acid (menaquinone-8), EC 1.3.3.1
   S-Dihydroorotate + Menaquinone 8 => Orotate + Menaquinol 8  (cytosol)
   Genes: peg.1006 and peg.1007

100. Orotidine-5'-phosphate:pyrophosphate phosphoribosyltransferase, EC 2.4.2.10
   PRPP + Orotate => PPi + Orotidylic acid  (cytosol)
   Genes: peg.1010

101. Orotidine-5'-phosphate carboxy-lyase, EC 4.1.1.23
   H+ + Orotidylic acid => CO2 + UMP  (cytosol)
   Genes: peg.1009

102. ATP:nucleoside-phosphate phosphotransferase, EC 2.7.4.4
   ATP + UMP <=> ADP + UDP  (cytosol)
   Genes: peg.117

103. UDPMurAc(oyl-L-Ala-D-gamma-Glu-L-Lys-D-Ala-D-Ala):undecaprenyl-, EC 2.7.8.13
   Undecaprenylphosphate + UDPMurAc(oyl-L-Ala-D-gamma-Glu-L-Lys-D-Ala-D-Ala) <=> UMP + MurAc(oyl-L-Ala-D-gamma-Glu-L-Lys-D-Ala-D-Ala)-diphospho- undecaprenol  (cytosol)
   Genes: peg.2032

104. UDPMurAc(oyl-L-Ala-D-gamma-Glu-L-Lys-D-Ala-D-Ala):undecaprenyl-, EC 2.7.8.13
   Undecaprenylphosphate + UDP-N-acetylmuramoyl-L-alanyl-D-glutamyl-6-carboxy-L-lysyl-D-alanyl- D-alanine <=> UMP + Undecaprenyl-diphospho-N-acetylmuramoyl-L-alanyl-D-glutamyl-meso-2-6-diaminopimeloyl-D-alanyl-D-alanine  (cytosol)
   Genes: peg.2032

105. UDP-N-acetylglucosamine-N-acetylmuramyl-(pentapeptide)pyrophosphoryl-undecaprenol N-acetylglucosamine transferase, EC 2.4.1.227
   UDP-N-acetylglucosamine + Undecaprenyl-diphospho-N-acetylmuramoyl-L-alanyl-D-glutamyl-meso-2-6-diaminopimeloyl-D-alanyl-D-alanine <=> UDP + Undecaprenyl-diphospho-N-acetylmuramoyl--N-acetylglucosamine-L-ala-D-glu-meso-2-6-diaminopimeloyl-D-ala-D-ala  (cytosol)
   Genes: peg.2030

106. UDP-N-acetylglucosamine-N-acetylmuramyl-(pentapeptide)pyrophosphoryl-undecaprenol N-acetylglucosamine transferase, EC 2.4.1.227
   UDP-N-acetylglucosamine + MurAc(oyl-L-Ala-D-gamma-Glu-L-Lys-D-Ala-D-Ala)-diphospho- undecaprenol <=> UDP + Undecaprenyl-diphospho-N-acetylmuramoyl-(N-acetylglucosamine)-L-alanyl-gamma-D-glutamyl-L-lysyl-D-alanyl-D-alanine  (cytosol)
   Genes: peg.2030

107. acetoacetate transport via proton symport
   H+ [extracellular] + Acetoacetate [extracellular] <=> H+ [cytosol] + Acetoacetate [cytosol]
   Genes: peg.337

108. thiazole phosphate synthesis
   ATP + L-Tyrosine + L-Cysteine + 1-deoxy-D-xylulose5-phosphate => H2O + CO2 + PPi + AMP + L-Alanine + 4-Methyl-5--2-phosphoethyl-thiazole + 4-Hydroxy-benzylalcohol  (cytosol)
   Genes: (peg.1023 and peg.248 and peg.249 and peg.250 and peg.251) or (peg.248 and peg.249 and peg.250 and peg.251 and peg.651)

109. aminopeptidase, EC 3.4.13.18
   H2O + ala-L-asp-L <=> L-Alanine + L-Aspartate  (cytosol)
   Genes: (peg.1853) or (peg.1873) or (peg.1981) or (peg.283) or (peg.385)

110. UDP-N-acetylmuramate:L-alanine ligase (ADP-forming), EC 6.3.2.8
   ATP + L-Alanine + UDP-MurNAc => ADP + Phosphate + H+ + UDP-N-acetylmuramoyl-L-alanine  (cytosol)
   Genes: peg.2029

111. UDP-N-acetylmuramoyl-L-alanine:D-glutamate ligase(ADP-forming), EC 6.3.2.9
   ATP + D-Glutamate + UDP-N-acetylmuramoyl-L-alanine => ADP + Phosphate + H+ + UDP-N-acetylmuramoyl-L-alanyl-D-glutamate  (cytosol)
   Genes: peg.2031

112. L-Aspartic acid:oxygen oxidoreductase (deaminating), EC 1.4.3.2
   H2O + O2 + L-Aspartate => NH3 + H2O2 + Oxaloacetate  (cytosol)
   Genes: peg.602

113. Branched chain amino acid:H+ symporter (Leucine)
   H+ [extracellular] + L-Leucine [extracellular] <=> H+ [cytosol] + L-Leucine [cytosol]
   Genes: (peg.1635) or (peg.646)

114. Pantothenate sodium symporter
   PAN [extracellular] + Na+_Na [extracellular] <=> PAN [cytosol] + Na+_Na [cytosol]
   Genes: peg.1261

115. Proton sodium antiport
   H+ [cytosol] + Na+_Na [extracellular] <=> H+ [extracellular] + Na+_Na [cytosol]
   Genes: (peg.1226 and peg.339) or (peg.1554 and peg.339) or (peg.1995 and peg.339) or (peg.339 and peg.541) or (peg.339 and peg.936)

116. Na+:proline symport
   L-Proline [extracellular] + Na+_Na [extracellular] <=> L-Proline [cytosol] + Na+_Na [cytosol]
   Genes: (peg.1453) or (peg.696)

117. L-glutamate 5-semialdehyde dehydratase (spontaneous)
   L-Glutamate5-semialdehyde => H2O + H+ + 1-Pyrroline-5-carboxylate  (cytosol)
   Genes: none (spontaneous)

118. dCMP aminohydrolase, EC 3.5.4.12
   H2O + H+ + dCMP => NH3 + dUMP  (cytosol)
   Genes: peg.381

119. (S)-Hydroxyhexanoyl-CoA hydro-lyase, EC 4.2.1.17
   (S)-Hydroxyhexanoyl-CoA <=> H2O + (2E)-Hexenoyl-CoA  (cytosol)
   Genes: peg.857

120. acyl-CoA dehydrogenase (hexanoyl-CoA), EC 1.3.99.3
   NADH + H+ + (2E)-Hexenoyl-CoA => NAD + Hexanoyl-CoA  (cytosol)
   Genes: peg.41

121. FACOAL170(ISO), EC 6.2.1.3
   ATP + CoA + H+ + fa11 => PPi + AMP + fa11coa  (cytosol)
   Genes: peg.1443

122. isoheptadecanoyl-1-acylglycerol-3-phosphate O-acyltransferase, EC 2.3.1.51
   fa11coa + 1-isoheptadecanoyl-sn-glycerol 3-phosphate => CoA + 1,2-diisoheptadecanoyl-sn-glycerol 3-phosphate  (cytosol)
   Genes: peg.1698

123. isoheptadecanoyl-phosphatidate cytidylyltransferase, EC 2.7.7.41
   CTP + 1,2-diisoheptadecanoyl-sn-glycerol 3-phosphate <=> PPi + CDP-1,2-diisoheptadecanoylglycerol  (cytosol)
   Genes: (peg.1884) or (peg.1901)

124. isoheptadecanoyl-CDPdiacylglycerol:sn-glycerol-3-phosphate 3-phosphatidyltransferase, EC 2.7.8.5
   Glycerol-3-phosphate + CDP-1,2-diisoheptadecanoylglycerol <=> CMP + Diisoheptadecanoylphosphatidylglycerophosphate  (cytosol)
   Genes: (peg.1883) or (peg.204)

125. isoheptadecanoyl-Phosphatidylglycerophosphate phosphohydrolase, EC 3.1.3.27
   H2O + Diisoheptadecanoylphosphatidylglycerophosphate => Phosphate + H+ + Diisoheptadecanoylphosphatidylglycerol  (cytosol)
   Genes: peg.409

126. isoheptadecanoyl-cardiolipin synthase
   2 Diisoheptadecanoylphosphatidylglycerol <=> Glycerol + Isoheptadecanoylcardiolipin (B. subtilis)  (cytosol)
   Genes: peg.1499

127. Glycerophosphodiester phosphodiesterase (Glycerophosphoglycerol), EC 3.1.4.46
   H2O + Glycerophosphoglycerol <=> Glycerol-3-phosphate + Glycerol  (cytosol)
   Genes: (peg.370) or (peg.387)

128. glycerol-3-phosphate acyltransferase (C14:1), EC 2.3.1.15
   Glycerol-3-phosphate + Tetradecenoyl-ACP => ACP + 1-tetradec-7-enoyl-sn-glycerol 3-phosphate  (cytosol)
   Genes: peg.1113 and peg.733

129. 2-methylpropionyl-CoA:[acyl-carrier-protein] transferase, EC 2.3.1.0
   Isobutyryl-CoA + ACP <=> CoA + isobutyryl-ACP  (cytosol)
   Genes: peg.735

130. 2-methylpropionyl-ACP:malonyl-[acyl-carrier-protein] C-acyltransferase (decarboxylating), EC 2.3.1.0
   H+ + Malonyl-acyl-carrierprotein- + isobutyryl-ACP => CO2 + ACP + 4-methyl-3-oxo-pentanoyl-ACP  (cytosol)
   Genes: peg.734 and peg.737

131. 2-methylbutanoyl-CoA:[acyl-carrier-protein] transferase, EC 2.3.1.0
   2-Methylbutyryl-CoA + ACP <=> CoA + 2-methylbutyryl-ACP  (cytosol)
   Genes: peg.735

132. 4-methyl-3-oxo-hexanoyl-ACP:malonyl-[acyl-carrier-protein] C-acyltransferase (decarboxylating), EC 2.3.1.0
   H+ + Malonyl-acyl-carrierprotein- + 2-methylbutyryl-ACP => CO2 + ACP + 4-methyl-3-oxo-hexanoyl-ACP  (cytosol)
   Genes: peg.734 and peg.737

133. 3-methylbutanoyl-CoA:[acyl-carrier-protein] transferase, EC 2.3.1.0
   Isovaleryl-CoA + ACP <=> CoA + isovaleryl-ACP  (cytosol)
   Genes: peg.735

134. 3-methylbutanoyl-ACP:malonyl-[acyl-carrier-protein] C-acyltransferase (decarboxylating), EC 2.3.1.0
   H+ + Malonyl-acyl-carrierprotein- + isovaleryl-ACP => CO2 + ACP + 5-methyl-3-oxo-hexanoyl-ACP  (cytosol)
   Genes: peg.734 and peg.737

135. 14-methyl-pentadecanoyl-ACP:[acyl-carrier-protein] transferase, EC 2.3.1.0
   CoA + 14-methyl-pentadecanoyl-ACP <=> fa6coa + ACP  (cytosol)
   Genes: peg.735

136. isohexadecanoyl-1-acylglycerol-3-phosphate O-acyltransferase, EC 2.3.1.51
   fa6coa + 1-isohexadecanoyl-sn-glycerol 3-phosphate => CoA + 1,2-diisohexadecanoyl-sn-glycerol 3-phosphate  (cytosol)
   Genes: peg.1698

137. isohexadecanoyl-phosphatidate cytidylyltransferase, EC 2.7.7.41
   CTP + 1,2-diisohexadecanoyl-sn-glycerol 3-phosphate <=> PPi + CDP-1,2-diisohexadecanoylglycerol  (cytosol)
   Genes: (peg.1884) or (peg.1901)

138. isohexadecanoyl-CDPdiacylglycerol:sn-glycerol-3-phosphate 3-phosphatidyltransferase, EC 2.7.8.5
   Glycerol-3-phosphate + CDP-1,2-diisohexadecanoylglycerol <=> CMP + Diisohexadecanoylphosphatidylglycerophosphate  (cytosol)
   Genes: (peg.1883) or (peg.204)

139. isohexadecanoyl-Phosphatidylglycerophosphate phosphohydrolase, EC 3.1.3.27
   H2O + Diisohexadecanoylphosphatidylglycerophosphate => Phosphate + H+ + Diisohexadecanoylphosphatidylglycerol  (cytosol)
   Genes: peg.409

140. isohexadecanoyl-cardiolipin synthase
   2 Diisohexadecanoylphosphatidylglycerol <=> Glycerol + Isohexadecanoylcardiolipin (B. subtilis)  (cytosol)
   Genes: peg.1499

141. anteisoheptadecanoyl-cardiolipin synthase
   2 Dianteisoheptadecanoylphosphatidylglycerol <=> Glycerol + Anteisoheptadecanoylcardiolipin (B. subtilis)  (cytosol)
   Genes: peg.1499

142. anteisopentadecanoyl-cardiolipin synthase
   2 Dianteisopentadecanoylphosphatidylglycerol <=> Glycerol + Anteisopentadecanoylcardiolipin (B. subtilis)  (cytosol)
   Genes: peg.1499

143. isopentadecanoyl-cardiolipin synthase
   2 Diisopentadecanoylphosphatidylglycerol <=> Glycerol + Isopentadecanoylcardiolipin (B. subtilis)  (cytosol)
   Genes: peg.1499

144. stearoyl-cardiolipin synthase
   2 Phosphatidylglycerol dioctadecanoyl <=> Glycerol + Stearoylcardiolipin (B. subtilis)  (cytosol)
   Genes: peg.1499

145. isotetradecanoyl-cardiolipin synthase
   2 Diisotetradecanoylphosphatidylglycerol <=> Glycerol + Isotetradecanoylcardiolipin (B. subtilis)  (cytosol)
   Genes: peg.1499

146. glycerol transport in/out via diffusion reversible
   Glycerol [cytosol] <=> Glycerol [extracellular]
   Genes: peg.317

147. myristoyl-cardiolipin synthase
   2 Phosphatidylglycerol ditetradecanoyl <=> Glycerol + Myristoylcardiolipin (B. subtilis)  (cytosol)
   Genes: peg.1499

148. palmitoyl-cardiolipin synthase
   2 Phosphatidylglycerol dihexadecanoyl <=> Glycerol + Palmitoylcardiolipin (B. subtilis)  (cytosol)
   Genes: peg.1499

149. isohexadecanoyl-glycerol-3-phosphate O-acyltransferase, EC 2.3.1.15
   Glycerol-3-phosphate + fa6coa => CoA + 1-isohexadecanoyl-sn-glycerol 3-phosphate  (cytosol)
   Genes: peg.1113 and peg.733

150. 12-methyl-tridecanoyl-ACP:[acyl-carrier-protein] transferase, EC 2.3.1.0
   CoA + 12-methyl-tridecanoyl-ACP <=> fa1coa + ACP  (cytosol)
   Genes: peg.735

151. isotetradecanoyl-glycerol-3-phosphate O-acyltransferase, EC 2.3.1.15
   Glycerol-3-phosphate + fa1coa => CoA + 1-isotetradecanoyl-sn-glycerol 3-phosphate  (cytosol)
   Genes: peg.1113 and peg.733

152. isotetradecanoyl-1-acylglycerol-3-phosphate O-acyltransferase, EC 2.3.1.51
   fa1coa + 1-isotetradecanoyl-sn-glycerol 3-phosphate => CoA + 1,2-diisotetradecanoyl-sn-glycerol 3-phosphate  (cytosol)
   Genes: peg.1698

153. isotetradecanoyl-phosphatidate cytidylyltransferase, EC 2.7.7.41
   CTP + 1,2-diisotetradecanoyl-sn-glycerol 3-phosphate <=> PPi + CDP-1,2-diisotetradecanoylglycerol  (cytosol)
   Genes: (peg.1884) or (peg.1901)

154. isotetradecanoyl-CDPdiacylglycerol:sn-glycerol-3-phosphate 3-phosphatidyltransferase, EC 2.7.8.5
   Glycerol-3-phosphate + CDP-1,2-diisotetradecanoylglycerol <=> CMP + Diisotetradecanoylphosphatidylglycerophosphate  (cytosol)
   Genes: (peg.1883) or (peg.204)

155. isotetradecanoyl-Phosphatidylglycerophosphate phosphohydrolase, EC 3.1.3.27
   H2O + Diisotetradecanoylphosphatidylglycerophosphate => Phosphate + H+ + Diisotetradecanoylphosphatidylglycerol  (cytosol)
   Genes: peg.409

156. tetradecanoyl-ACP:[acyl-carrier-protein] transferase, EC 2.3.1.1
   CoA + Myristoyl-ACP <=> Myristoyl-CoA + ACP  (cytosol)
   Genes: peg.735

157. myristoyl-glycerol-3-phosphate O-acyltransferase, EC 2.3.1.15
   Glycerol-3-phosphate + Myristoyl-CoA => CoA + 1-tetradecanoyl-sn-glycerol 3-phosphate  (cytosol)
   Genes: peg.1113 and peg.733

158. 1-tetradecanoyl-sn-glycerol 3-phosphate O-acyltransferase (n-C14:0), EC 2.3.1.51
   Myristoyl-ACP + 1-tetradecanoyl-sn-glycerol 3-phosphate => ACP + 1,2-ditetradecanoyl-sn-glycerol 3-phosphate  (cytosol)
   Genes: peg.1698

159. hexadecanoyl-ACP:[acyl-carrier-protein] transferase, EC 2.3.1.2
   CoA + hexadecanoyl-acp <=> Palmitoyl-CoA + ACP  (cytosol)
   Genes: peg.735

160. palmitoyl-glycerol-3-phosphate O-acyltransferase, EC 2.3.1.15
   Glycerol-3-phosphate + Palmitoyl-CoA => CoA + 1-hexadecanoyl-sn-glycerol 3-phosphate  (cytosol)
   Genes: peg.1113 and peg.733

161. palmitoyl-1-acylglycerol-3-phosphate O-acyltransferase, EC 2.3.1.51
   Palmitoyl-CoA + 1-hexadecanoyl-sn-glycerol 3-phosphate => CoA + 1,2-dihexadecanoyl-sn-glycerol 3-phosphate  (cytosol)
   Genes: peg.1698

162. CDP-diacylglycerol synthetase (n-C16:0), EC 2.7.7.41
   CTP + 1,2-dihexadecanoyl-sn-glycerol 3-phosphate <=> PPi + CDP-1,2-dihexadecanoylglycerol  (cytosol)
   Genes: (peg.1884) or (peg.1901)

163. Phosphatidylglycerol synthase (n-C16:0), EC 2.7.8.5
   Glycerol-3-phosphate + CDP-1,2-dihexadecanoylglycerol <=> CMP + Phosphatidylglycerophosphate dihexadecanoyl  (cytosol)
   Genes: (peg.1883) or (peg.204)

164. phosphatidylglycerol phosphate phosphatase (n-C16:0), EC 3.1.3.27
   H2O + Phosphatidylglycerophosphate dihexadecanoyl => Phosphate + H+ + Phosphatidylglycerol dihexadecanoyl  (cytosol)
   Genes: peg.409

165. 1-hexadecanoyl-sn-glycerol 3-phosphate O-acyltransferase (n-C16:0), EC 2.3.1.51
   Palmitoyl-ACP + 1-hexadecanoyl-sn-glycerol 3-phosphate => ACP + 1,2-dihexadecanoyl-sn-glycerol 3-phosphate  (cytosol)
   Genes: peg.1698